# Cardiolipin Biosynthesis CL(20:3(11Z,14Z,17Z)/18:2(9Z,12Z)/22:5(7Z,10Z,13Z,16Z,19Z)/20:5(5Z,8Z,11Z,14Z,17Z)) (SMP0324811)

Organism: Mus musculus
Category: Metabolite Pathway / Metabolic

## Summary
Cardiolipin (CL) is an important component of the inner mitochondrial membrane where it constitutes about 20% of the total lipid composition. It is essential for the optimal function of numerous enzymes that are involved in mitochondrial energy metabolism (Wikipedia). Cardiolipin biosynthesis occurs mainly in the mitochondria, but there also exists an alternative synthesis route for CDP-diacylglycerol that takes place in the endoplasmic reticulum. This second route may supplement this pathway. All membrane-localized enzymes are coloured dark green in the image. First, dihydroxyacetone phosphate (or glycerone phosphate) from glycolysis is used by the cytosolic enzyme glycerol-3-phosphate dehydrogenase [NAD(+)] to synthesize sn-glycerol 3-phosphate. Second, the mitochondrial outer membrane enzyme glycerol-3-phosphate acyltransferase esterifies an acyl-group to the sn-1 position of sn-glycerol 3-phosphate to form 1-acyl-sn-glycerol 3-phosphate (lysophosphatidic acid or LPA). Third, the enzyme 1-acyl-sn-glycerol-3-phosphate acyltransferase converts LPA into phosphatidic acid (PA or 1,2-diacyl-sn-glycerol 3-phosphate) by esterifying an acyl-group to the sn-2 position of the glycerol backbone. PA is then transferred to the inner mitochondrial membrane to continue cardiolipin synthesis. Fourth, magnesium-dependent phosphatidate cytidylyltransferase catalyzes the conversion of PA into CDP-diacylglycerol. Fifth, CDP-diacylglycerol--glycerol-3-phosphate 3-phosphatidyltransferase synthesizes phosphatidylglycerophosphate (PGP). Sixth, phosphatidylglycerophosphatase and protein-tyrosine phosphatase dephosphorylates PGP to form phosphatidylglycerol (PG). Last, cardiolipin synthase catalyzes the synthesis of cardiolipin by transferring a phosphatidyl group from a second CDP-diacylglycerol to PG. It requires a divalent metal cation cofactor.

## Proteins
Glycerol-3-phosphate dehydrogenase [NAD(+)], cytoplasmic (Gpd1, P13707); Glycerol-3-phosphate dehydrogenase [NAD(+)], cytoplasmic (Gpd1, Q5DTS5); 1-Acyl-sn-glycerol-3-phosphate acyltransferase epsilon (Agpat5, Q9D1E8); 1-acyl-sn-glycerol-3-phosphate acyltransferase epsilon (Agpat5, Q8CGN6); Phosphatidate cytidylyltransferase 2 (Cds2, Q99L43); Phosphatidate cytidylyltransferase 2 (Cds2, Q6NSU1); CDP-diacylglycerol--glycerol-3-phosphate 3-phosphatidyltransferase, mitochondrial (Pgs1, Q8BHF7); CDP-diacylglycerol--glycerol-3-phosphate 3-phosphatidyltransferase, mitochondrial (Pgs1, Q8R4R7); Phosphatidylglycerophosphatase and protein-tyrosine phosphatase 1 (Ptpmt1, Q66GT5); Phosphatidylglycerophosphatase and protein-tyrosine phosphatase 1 (Ptpmt1, Q9D622); Glycerol-3-phosphate acyltransferase; Cardiolipin synthase

## Genes in the diagram
Gpam, Crls1

## Metabolites
Coenzyme A; Cytidine monophosphate; Cytidine triphosphate; Dihydroxyacetone phosphate; Eicosatrienoyl-CoA; Glycerol 3-phosphate; Hydrogen Ion; Linoleoyl-CoA; NAD; NADH; PG(16:0/16:0); Phosphate; Pyrophosphate; Water

## Reactions among these elements
1. Dihydroxyacetone phosphate + NADH => Glycerol 3-phosphate + NAD; catalysed by Glycerol-3-phosphate dehydrogenase [NAD(+)], cytoplasmic (Gpd1)

## References
PMID 3027100, PMID 3755721, PMID 3015943, PMID 1721057, PMID 16682971, PMID 16141072